Selenocompound metabolism in Arabidopsis thaliana
Subsystem of Model Exported from COBRA Toolbox (emilpaulitz/PCM), a genome-scale metabolic model of Arabidopsis thaliana. It holds 14 reactions and 26 genes.

1. Diffusion of selenate (analogously to SO4) (Tr_SeO4)
   Selenate [cytosol] <=> Selenate [chloroplast]

2. ATP:selenate adenylyltransferase (R04929), EC 2.7.7.4
   Adenosine 5-triphosphate + H+, proton + Selenate => Diphosphate, Pyrophosphate + Adenylyl selenate  (chloroplast)
   Genes: APS3 or APS4 or APS1 or APS2
   KEGG R04929; MetaNetX MNXR188836
   Note: Imported from aragem model, gpr from Uniprot

3. hydrogen selenide:NADP+ oxidoreductase (R03596), EC 1.8.1.9
   3 NADPH + 5 H+, proton + Selenite => 3 H2O, water + 3 NADP+ + Hydrogen selenide  (chloroplast)
   Genes: LOC121978386 or LOC122037399 or lcl_NC_055986.1_prot_XP_042386675.1_3782 or lcl_NC_055987.1_prot_XP_042452799.1_3765
   KEGG R03596; MetaNetX MNXR108282

4. Hydrogen-sulfide:ferredoxin oxidoreductase (R03600), EC 1.8.7.1
   3 H2O, water + 6 Oxidized ferredoxin + Hydrogen selenide <=> 8 H+, proton + 6 Reduced ferredoxin + Selenite  (chloroplast)
   Genes: LOC121983805 or LOC122027213 or LOC122027230 or LOC122031891 or LOC122034475
   KEGG R03600; MetaNetX MNXR104324

5. S-adenosyl-L-methionine:thiol S-methyltransferase (R04931), EC 2.1.1.9
   S-Adenosylmethionine + L-Selenocysteine <=> Adenosylhomocysteine + H+, proton + Se-Methyl-L-selenocysteine  (chloroplast)
   Genes: Q4VNK0
   KEGG R04931; MetaNetX MNXR195790

6. S-adenosyl-L-methionine:methaneselenol Se-methyltransferase (R09369), EC 2.1.1.-
   S-Adenosylmethionine + Methaneselenol <=> Adenosylhomocysteine + H+, proton + Dimethyl selenide  (chloroplast)
   KEGG R09369; MetaNetX MNXR112797

7. Se-methyl-L-selenocysteine methaneselenol-lyase (deaminating; pyruvate-forming) (R09366), EC 4.4.1.1, 4.4.1.13
   H2O, water + Se-Methyl-L-selenocysteine => Ammonia + Pyruvate + Methaneselenol  (chloroplast)
   Genes: CBL
   KEGG R09366; MetaNetX MNXR191358

8. selenocystathionine L-homocysteine-lyase (deaminating) (R04941), EC 4.4.1.13
   H2O, water + L-Selenocystathionine => Ammonia + Pyruvate + Selenohomocysteine  (chloroplast)
   Genes: CBL
   KEGG R04941; MetaNetX MNXR104316

9. Transport of Selenohomocysteine (Tr_SeHcys)
   Selenohomocysteine [chloroplast] => Selenohomocysteine [cytosol]

10. O3-Acetyl-L-serine acetate-lyase (adding hydrogen sulfide) (R03601), EC 2.5.1.47
   O-Acetyl-L-serine + Hydrogen selenide => Acetate + H+, proton + L-Selenocysteine  (chloroplast)
   Genes: LOC121972064 or LOC122002360 or LOC122006615 or LOC122008220 or LOC122014505 or LOC122051235 or lcl_NC_055998.1_prot_XP_042413436.1_3107 or lcl_NC_055999.1_prot_XP_042418116.1_3199 or lcl_NC_056000.1_prot_XP_042419802.1_2114 or lcl_NC_056001.1_prot_XP_042426674.1_2033
   KEGG R03601; MetaNetX MNXR152862

11. plant cystathionine gamma-synthase (SeCTHS_h), EC 2.5.1.48
   O-Phosphohomoserine + L-Selenocysteine => Orthophosphate + L-Selenocystathionine  (chloroplast)
   Genes: MTO1

Boundary reactions, cytosol, both ways: Selenate.

Boundary reactions, cytosol, leaves the system: Selenohomocysteine.

Boundary reactions, chloroplast, leaves the system: Dimethyl selenide.